One subsystem of E. coli iJR904 (bioasp/meneco-pp), a genome-scale metabolic model of an organism or community that the file does not name: 5 reactions.
The model file names no subsystems; reactions are grouped by the subsystem or pathway that their identifiers have in BiGG, VMH, KEGG or MetaCyc, so a group may be only a fragment of its pathway.

1. Histidinol-phosphatase, EC 3.1.3.15
   H2O + L-Histidinol phosphate -> Phosphate + L-Histidinol  (cytosol)

2. Histidinol dehydrogenase, EC 1.1.1.23
   H2O + L-Histidinol + 2 Nicotinamide adenine dinucleotide -> 3 H+ + his-L + 2 Nicotinamide adenine dinucleotide - reduced  (cytosol)

3. 1-(5-phosphoribosyl)-5-[(5-phosphoribosylamino)methylideneamino)imidazole-4-carboxamide isomerase, EC 5.3.1.16
   1-(5-Phosphoribosyl)-5-[(5-phosphoribosylamino)methylideneamino]imidazole-4-carboxamide <-> 5-[(5-phospho-1-deoxyribulos-1-ylamino)methylideneamino]-1-(5-phosphoribosyl)imidazole-4-carboxamide  (cytosol)

4. Imidazole-glycerol-3-phosphate synthase, EC 2.4.2.-, 4.1.3.-, 4.3.2.
   gln-L + 5-[(5-phospho-1-deoxyribulos-1-ylamino)methylideneamino]-1-(5-phosphoribosyl)imidazole-4-carboxamide -> H+ + glu-L + D-erythro-1-(Imidazol-4-yl)glycerol 3-phosphate + 5-Amino-1-(5-Phospho-D-ribosyl)imidazole-4-carboxamide  (cytosol)

5. Phosphoribosylpyrophosphate synthetase, EC 2.7.6.1
   ATP C10H12N5O13P3 + Alpha-D-Ribose 5-phosphate <-> H+ + AMP C10H12N5O7P + 5-Phospho-alpha-D-ribose 1-diphosphate  (cytosol)

Subsystem: Histidine metabolism